588.252 (emmamglass/ProbioticsAndWomensHealth): Metabolism of xenobiotics by cytochrome P450
Organism: Providencia stuartii
20 reactions and 17 genes.
The model file names no subsystems; reactions are grouped by the subsystem or pathway that their identifiers have in BiGG, VMH, KEGG or MetaCyc, so a group may be only a fragment of its pathway.
Gene identifiers with a prefix, such as rpe:RPE_2019, appear to be sequence matches in KEGG and can belong to other species.

- NADH + H+ + Chloral hydrate ⇌ H2O + NAD + Trichloroethanol in the cytosol. Trichloroethanol:NAD+ oxidoreductase (EC 1.1.1.1), encoded by rpe:RPE_2019 or ret:RHE_CH00460 or kll:BJF97_30515 or pvc:G3341_10550.
- GSH + 2,3-Epoxyaflatoxin B1 ⇌ Aflatoxin B1exo-8,9-epoxide-GSH in the cytosol. glutathione-S-transferase (EC 2.5.1.18), encoded by pvc:G3341_11530 or pvc:G3341_13220 or sjp:SJA_C1-19860 or pvc:G3341_05735 or rei:IE4771_CH02449 or prq:CYG50_12805 or mmb:Mmol_1943 or pvc:G3341_11660 or pvc:G3341_14465 or calt:Cal6303_0328 or hsi:BOX17_13615 or pvc:G3341_02335 or hoh:Hoch_1299.
- 2,2-Dichlorooxirane + GSH ⇌ 2-(S-Glutathionyl)acetyl chloride + Cl- + H+ in the cytosol. 1,1-Dichloroethylene-Epoxide:Glutathione S-(Chloroepoxyethyl)Transferase [2-(S-Glutathionyl)Acetyl-Chloride-Forming] (EC 2.5.1.18), encoded by pvc:G3341_11530 or pvc:G3341_13220 or sjp:SJA_C1-19860 or pvc:G3341_05735 or rei:IE4771_CH02449 or prq:CYG50_12805 or mmb:Mmol_1943 or pvc:G3341_11660 or pvc:G3341_14465 or calt:Cal6303_0328 or hsi:BOX17_13615 or pvc:G3341_02335 or hoh:Hoch_1299.
- TCE + GSH ⇌ DCVG + H+ + Cl- in the cytosol. Trichloroethene:Glutathione S-(1,2-Dichlorovinyl)Transferase (EC 2.5.1.18), encoded by pvc:G3341_11530 or pvc:G3341_13220 or sjp:SJA_C1-19860 or pvc:G3341_05735 or rei:IE4771_CH02449 or prq:CYG50_12805 or mmb:Mmol_1943 or pvc:G3341_11660 or pvc:G3341_14465 or calt:Cal6303_0328 or hsi:BOX17_13615 or pvc:G3341_02335 or hoh:Hoch_1299.
- GSH + 2-(S-Glutathionyl)acetyl chloride ⇌ 2-(S-Glutathionyl)acetyl glutathione + H+ + Cl- in the cytosol. 2-(S-Glutathionyl)Acetyl-Chloride:Glutathione 2-(S-Glutathionyl)Acetyltransferase (EC 2.5.1.18), encoded by pvc:G3341_11530 or pvc:G3341_13220 or sjp:SJA_C1-19860 or pvc:G3341_05735 or rei:IE4771_CH02449 or prq:CYG50_12805 or mmb:Mmol_1943 or pvc:G3341_11660 or pvc:G3341_14465 or calt:Cal6303_0328 or hsi:BOX17_13615 or pvc:G3341_02335 or hoh:Hoch_1299.
- Chloroacetyl chloride + GSH ⇌ S-(2-Chloroacetyl)glutathione + H+ + Cl- in the cytosol. Chloroacetyl-Chloride:Glutathione S-Chloroacetyltransferase (EC 2.5.1.18), encoded by pvc:G3341_11530 or pvc:G3341_13220 or sjp:SJA_C1-19860 or pvc:G3341_05735 or rei:IE4771_CH02449 or prq:CYG50_12805 or mmb:Mmol_1943 or pvc:G3341_11660 or pvc:G3341_14465 or calt:Cal6303_0328 or hsi:BOX17_13615 or pvc:G3341_02335 or hoh:Hoch_1299.
- 1-Nitronaphthalene-5,6-oxide + GSH ⇌ 1-Nitro-5-hydroxy-6-glutathionyl-5,6-dihydronaphthalene in the cytosol. 1-Nitro-5-Hydroxy-6-Glutathionyl-5,6-Dihydronaphthalene Glutathione-Lyase (Epoxide-Forming) (EC 2.5.1.18), encoded by pvc:G3341_11530 or pvc:G3341_13220 or sjp:SJA_C1-19860 or pvc:G3341_05735 or rei:IE4771_CH02449 or prq:CYG50_12805 or mmb:Mmol_1943 or pvc:G3341_11660 or pvc:G3341_14465 or calt:Cal6303_0328 or hsi:BOX17_13615 or pvc:G3341_02335 or hoh:Hoch_1299.
- 1-Nitronaphthalene-7,8-oxide + GSH ⇌ 1-Nitro-7-hydroxy-8-glutathionyl-7,8-dihydronaphthalene in the cytosol. 1-Nitro-7-Hydroxy-8-Glutathionyl-7,8-Dihydronaphthalene Glutathione-Lyase (Epoxide-Forming) (EC 2.5.1.18), encoded by pvc:G3341_11530 or pvc:G3341_13220 or sjp:SJA_C1-19860 or pvc:G3341_05735 or rei:IE4771_CH02449 or prq:CYG50_12805 or mmb:Mmol_1943 or pvc:G3341_11660 or pvc:G3341_14465 or calt:Cal6303_0328 or hsi:BOX17_13615 or pvc:G3341_02335 or hoh:Hoch_1299.
- Bromobenzene-2,3-oxide + GSH ⇌ 2,3-Dihydro-2-S-glutathionyl-3-hydroxy bromobenzene in the cytosol. 2,3-Dihydro-2-S-Glutathionyl-3-Hydroxy Bromobenzene Glutathione-Lyase (Epoxide-Forming) (EC 2.5.1.18), encoded by pvc:G3341_11530 or pvc:G3341_13220 or sjp:SJA_C1-19860 or pvc:G3341_05735 or rei:IE4771_CH02449 or prq:CYG50_12805 or mmb:Mmol_1943 or pvc:G3341_11660 or pvc:G3341_14465 or calt:Cal6303_0328 or hsi:BOX17_13615 or pvc:G3341_02335 or hoh:Hoch_1299.
- Benzo[a]pyrene-cis-7,8-dihydrodiol + GSH ⇌ 7,8-Dihydro-7-hydroxy-8-S-glutathionyl-benzo[a]pyrene + H2O in the cytosol. 7,8-dihydro-7-hydroxy-8-S-glutathionyl-benzo[a]pyrene hydrolase (EC 2.5.1.18), encoded by pvc:G3341_11530 or pvc:G3341_13220 or sjp:SJA_C1-19860 or pvc:G3341_05735 or rei:IE4771_CH02449 or prq:CYG50_12805 or mmb:Mmol_1943 or pvc:G3341_11660 or pvc:G3341_14465 or calt:Cal6303_0328 or hsi:BOX17_13615 or pvc:G3341_02335 or hoh:Hoch_1299.
- (1S,2R)-Naphthalene epoxide + GSH ⇌ (1S)-Hydroxy-(2S)-glutathionyl-1,2-dihydronaphthalene in the cytosol. (1S)-Hydroxy-(2S)-Glutathionyl-1,2-Dihydronaphthalene Glutathione-Lyase (Epoxide-Forming) (EC 2.5.1.18), encoded by pvc:G3341_11530 or pvc:G3341_13220 or sjp:SJA_C1-19860 or pvc:G3341_05735 or rei:IE4771_CH02449 or prq:CYG50_12805 or mmb:Mmol_1943 or pvc:G3341_11660 or pvc:G3341_14465 or calt:Cal6303_0328 or hsi:BOX17_13615 or pvc:G3341_02335 or hoh:Hoch_1299.
- 2,2-Dichloroacetaldehyde + GSH ⇌ S-(2,2-Dichloro-1-hydroxy)ethyl glutathione in the cytosol. S-(2,2-Dichloro-1-Hydroxy)Ethyl-Glutathione 2,2-Dichloroacetaldehyde-Lyase (Glutathione-Forming) (EC 2.5.1.18), encoded by pvc:G3341_11530 or pvc:G3341_13220 or sjp:SJA_C1-19860 or pvc:G3341_05735 or rei:IE4771_CH02449 or prq:CYG50_12805 or mmb:Mmol_1943 or pvc:G3341_11660 or pvc:G3341_14465 or calt:Cal6303_0328 or hsi:BOX17_13615 or pvc:G3341_02335 or hoh:Hoch_1299.
- Benzo[a]pyrene-4,5-oxide + GSH ⇌ 4,5-Dihydro-4-hydroxy-5-S-glutathionyl-benzo[a]pyrene in the cytosol. 4,5-Dihydro-4-Hydroxy-5-S-Glutathionyl-Benzo[A]Pyrene Glutathione-Lyase (Epoxide-Forming) (EC 2.5.1.18), encoded by pvc:G3341_11530 or pvc:G3341_13220 or sjp:SJA_C1-19860 or pvc:G3341_05735 or rei:IE4771_CH02449 or prq:CYG50_12805 or mmb:Mmol_1943 or pvc:G3341_11660 or pvc:G3341_14465 or calt:Cal6303_0328 or hsi:BOX17_13615 or pvc:G3341_02335 or hoh:Hoch_1299.
- 2-Bromoacetaldehyde + GSH ⇌ HBr + S-(Formylmethyl)glutathione + H+ in the cytosol. 2-Bromoacetaldehyde:Glutathione S-(Formylmethyl)Transferase (EC 2.5.1.18), encoded by pvc:G3341_11530 or pvc:G3341_13220 or sjp:SJA_C1-19860 or pvc:G3341_05735 or rei:IE4771_CH02449 or prq:CYG50_12805 or mmb:Mmol_1943 or pvc:G3341_11660 or pvc:G3341_14465 or calt:Cal6303_0328 or hsi:BOX17_13615 or pvc:G3341_02335 or hoh:Hoch_1299.
- 1,2-Dibromoethane + GSH ⇌ Glutathione episulfonium ion + H+ + 2 HBr in the cytosol. 1,2-Dibromoethane:Glutathione Ethylenetransferase (EC 2.5.1.18), encoded by pvc:G3341_11530 or pvc:G3341_13220 or sjp:SJA_C1-19860 or pvc:G3341_05735 or rei:IE4771_CH02449 or prq:CYG50_12805 or mmb:Mmol_1943 or pvc:G3341_11660 or pvc:G3341_14465 or calt:Cal6303_0328 or hsi:BOX17_13615 or pvc:G3341_02335 or hoh:Hoch_1299.
- GSH + (1S,2R)-Naphthalene epoxide ⇌ (1R)-Glutathionyl-(2R)-hydroxy-1,2-dihydronaphthalene in the cytosol. (1R)-Glutathionyl-(2R)-Hydroxy-1,2-Dihydronaphthalene Glutathione-Lyase (Epoxide-Forming) (EC 2.5.1.18), encoded by pvc:G3341_11530 or pvc:G3341_13220 or sjp:SJA_C1-19860 or pvc:G3341_05735 or rei:IE4771_CH02449 or prq:CYG50_12805 or mmb:Mmol_1943 or pvc:G3341_11660 or pvc:G3341_14465 or calt:Cal6303_0328 or hsi:BOX17_13615 or pvc:G3341_02335 or hoh:Hoch_1299.
- Bromobenzene-3,4-oxide + GSH ⇌ 3,4-Dihydro-3-hydroxy-4-S-glutathionyl bromobenzene in the cytosol. 3,4-Dihydro-3-Hydroxy-4-S-Glutathionyl Bromobenzene Glutathione-Lyase (Epoxide-Forming) (EC 2.5.1.18), encoded by pvc:G3341_11530 or pvc:G3341_13220 or sjp:SJA_C1-19860 or pvc:G3341_05735 or rei:IE4771_CH02449 or prq:CYG50_12805 or mmb:Mmol_1943 or pvc:G3341_11660 or pvc:G3341_14465 or calt:Cal6303_0328 or hsi:BOX17_13615 or pvc:G3341_02335 or hoh:Hoch_1299.
- GSH + 1-Nitronaphthalene-5,6-oxide ⇌ 1-Nitro-5-glutathionyl-6-hydroxy-5,6-dihydronaphthalene in the cytosol. 1-Nitro-5-Glutathionyl-6-Hydroxy-5,6-Dihydronaphthalene Glutathione-Lyase (Epoxide-Forming) (EC 2.5.1.18), encoded by pvc:G3341_11530 or pvc:G3341_13220 or sjp:SJA_C1-19860 or pvc:G3341_05735 or rei:IE4771_CH02449 or prq:CYG50_12805 or mmb:Mmol_1943 or pvc:G3341_11660 or pvc:G3341_14465 or calt:Cal6303_0328 or hsi:BOX17_13615 or pvc:G3341_02335 or hoh:Hoch_1299.
- (1R,2S)-Naphthalene epoxide + GSH ⇌ (1R)-Hydroxy-(2R)-glutathionyl-1,2-dihydronaphthalene in the cytosol. (1R)-Hydroxy-(2R)-Glutathionyl-1,2-Dihydronaphthalene Glutathione-Lyase (Epoxide-Forming) (EC 2.5.1.18), encoded by pvc:G3341_11530 or pvc:G3341_13220 or sjp:SJA_C1-19860 or pvc:G3341_05735 or rei:IE4771_CH02449 or prq:CYG50_12805 or mmb:Mmol_1943 or pvc:G3341_11660 or pvc:G3341_14465 or calt:Cal6303_0328 or hsi:BOX17_13615 or pvc:G3341_02335 or hoh:Hoch_1299.
- GSH + 1-Nitronaphthalene-7,8-oxide ⇌ 1-Nitro-7-glutathionyl-8-hydroxy-7,8-dihydronaphthalene in the cytosol. 1-Nitro-7-Glutathionyl-8-Hydroxy-7,8-Dihydronaphthalene Glutathione-Lyase (Epoxide-Forming) (EC 2.5.1.18), encoded by pvc:G3341_11530 or pvc:G3341_13220 or sjp:SJA_C1-19860 or pvc:G3341_05735 or rei:IE4771_CH02449 or prq:CYG50_12805 or mmb:Mmol_1943 or pvc:G3341_11660 or pvc:G3341_14465 or calt:Cal6303_0328 or hsi:BOX17_13615 or pvc:G3341_02335 or hoh:Hoch_1299.